Generic genome-scale metabolic model of Homo sapiens (QuantitativeBiology/ai-hackathon-humangem): genome-scale metabolic model of Homo sapiens
File medium-d3a0efa9b7164bde_human2-2.1.1_P1.xml.gz in the GitHub repository QuantitativeBiology/ai-hackathon-humangem.
note: Genome-scale metabolic models are valuable tools to study metabolism and provide a scaffold for the integrative analysis of omics data. This is the latest version of Human-GEM, which is a genome-scale metabolic model of a generic human cell. The objective of Human-GEM is to serve as a community model for enabling integrative and mechanistic studies of human metabolism.
release_status: release candidate (P1 per D11; built before T1)
model_id: medium-d3a0efa9b7164bde
medium: M2(f=1) DMEM+cortisol
medium_source_tier: attribution:3
git_commit: b200324e1cd2eb5a760e6213f188eb33fa0dc7ac
input_shas: {"data/Human-GEM-main/data/metabolicTasks/metabolicTasks_Essential.txt": "d0c58503fc44d1eb49ea1b89f4cc90930a06bcd2c3972083c0986cfb126a0f18", "data/Human-GEM-main/model/Human-GEM.xml": "dc0efd8009a8b680bde7040440f2e3592027dd118833445092ebd8d7bc425ddf", "data/depmap/Model.csv": "65eb1895800e71a963a3ab56e5d08c8d006cb0d9e7aa68f7e34a3810a2a3cbc7", "results/m6/scores/line_assignment.tsv": "ab0faa7b5b4e8f2638fa814d20a967f53edde7b82baa792d1dd3f9807e734858", "results/m6/scores/w3_mev.tsv": "4fe6bb5a8dc5f4cb22319287ccb9749cf267674bc22f215240058f236331fefd", "results/m6/sweeps/catalog.tsv": "c7b906bf2b31340fcab1f5ac0510a2916bcaadc822383a0125911048721d9cb2", "results/m6/sweeps/ratio_r_human2.parquet": "6567160983d0f6d86eb3b365be7ac9278f868fe0e1959ccd040577d82a47753c", "results/w2/controls/line_sweeps.tsv": "404018a7ec576e3dcb1d0467f758dcf9653715e286636c5ee5119f5cb21af42e", "results/w2/floor/floor.tsv": "7f6f44ddbd1d82944560d7815f520bc904d41430d945d34d412e8da72434a4b2", "results/w2/floor/floor_mult.tsv": "c691d206f1c1b33ed5668b3e82b1ea71f10eee5f9927e2a7127300d4fbbc5e7b", "results/w2/floor/requirements.tsv": "8365032f180e4dd050ceeca50abae69f7211da5d52f5decb56c40dba2f5b74cc", "results/w2/ko/ratio_r_human2.parquet": "53b606cb2bd24f6e239e886a8858934c69a5f99b004541404db401fe423ae4a9", "results/w2/media_library/compositions.tsv": "1ae56834254ba1991d25461e1d950962e00f6cd23a5f2ce0c72832d2b2cd8326", "results/w2/media_library/exchange_map.tsv": "b38111abb246e55955b4ca6b65869a3d8e0d84136
repaired_reactions: none (generic parent; no context family, nothing pruned or re-opened)

The model has 12748 reactions, 8374 metabolites and 2870 genes. Metabolites by compartment: cytosol 3298, extracellular 1654, endoplasmic reticulum 968, mitochondria 931, peroxisome 502, lysosome 449, Golgi apparatus 358, nucleus 212, inner mitochondria 2.

Subsystems (reactions, genes):
- Transport reactions: 4018, 538
- Exchange/demand reactions: 1652, 0
- Drug metabolism: 572, 54
- Fatty acid oxidation: 437, 70
- Peptide metabolism: 251, 6
- Bile acid biosynthesis: 233, 87
- Formation and hydrolysis of cholesterol esters: 179, 4
- Leukotriene metabolism: 170, 180
- Isolated: 155, 509
- Phenylalanine, tyrosine and tryptophan biosynthesis: 155, 120
- Xenobiotics metabolism: 155, 106
- Arachidonic acid metabolism: 138, 105
- Carnitine shuttle (endoplasmic reticular): 131, 6
- Nucleotide metabolism: 125, 148
- Sphingolipid metabolism: 125, 118
- Carnitine shuttle (mitochondrial): 112, 7
- Purine metabolism: 109, 130
- Glycerophospholipid metabolism: 103, 108
- Arginine and proline metabolism: 98, 56
- N-glycan metabolism: 95, 69
- Retinol metabolism: 94, 122
- Inositol phosphate metabolism: 93, 99
- Steroid metabolism: 90, 62
- Miscellaneous: 81, 104
- Tyrosine metabolism: 77, 50
- Glycerolipid metabolism: 76, 64
- Keratan sulfate degradation: 76, 13
- Pyrimidine metabolism: 76, 63
- Fatty acid biosynthesis: 75, 26
- Omega-3 fatty acid metabolism: 74, 52
- Acyl-CoA hydrolysis: 68, 9
- Fatty acid activation (cytosolic): 67, 14
- Prostaglandin biosynthesis: 67, 48
- Estrogen metabolism: 66, 65
- Folate metabolism: 64, 18
- Glycine, serine and threonine metabolism: 60, 57
- Eicosanoid metabolism: 59, 41
- Omega-6 fatty acid metabolism: 59, 38
- Keratan sulfate biosynthesis: 59, 21
- Carnitine shuttle (cytosolic): 57, 3
- Beta oxidation of even-chain fatty acids (mitochondrial): 57, 15
- Fatty acid activation (endoplasmic reticular): 55, 10
- Cholesterol metabolism: 53, 30
- Valine, leucine, and isoleucine metabolism: 52, 57
- Glycosphingolipid biosynthesis-lacto and neolacto series: 51, 27
- Pool reactions: 48, 11
- Beta oxidation of even-chain fatty acids (peroxisomal): 48, 10
- Cysteine and methionine metabolism: 46, 42
- Blood group biosynthesis: 45, 20
- Chondroitin / heparan sulfate biosynthesis: 45, 43
- Chondroitin sulfate degradation: 44, 16
- Fatty acid metabolism: 44, 10
- Vitamin E metabolism: 43, 81
- Glycolysis / Gluconeogenesis: 43, 69
- Lysine metabolism: 42, 50
- Alanine, aspartate and glutamate metabolism: 42, 35
- Starch and sucrose metabolism: 38, 28
- Beta oxidation of odd-chain fatty acids (mitochondrial): 38, 11
- Beta oxidation of unsaturated fatty acids (n-9) (peroxisomal): 38, 9
- Amino sugar and nucleotide sugar metabolism: 38, 31
- Glycosphingolipid biosynthesis-ganglio series: 37, 25
- Nicotinate and nicotinamide metabolism: 36, 43
- Androgen metabolism: 36, 22
- Linoleate metabolism: 35, 59
- Protein degradation: 35, 18
- Tricarboxylic acid cycle and glyoxylate/dicarboxylate metabolism: 34, 44
- Bile acid recycling: 33, 16
- Pyruvate metabolism: 32, 44
- Fatty acid biosynthesis (even-chain): 32, 6
- Fatty acid biosynthesis (unsaturated): 32, 15
- Glycosylphosphatidylinositol (GPI)-anchor biosynthesis: 31, 27
- Heparan sulfate degradation: 30, 13
- Fatty acid biosynthesis (odd-chain): 29, 1
- Porphyrin metabolism: 28, 22
- Cholesterol biosynthesis 1 (Bloch pathway): 27, 19
- Biopterin metabolism: 27, 12
- Vitamin D metabolism: 26, 8
- Pentose phosphate pathway: 26, 25
- Propanoate metabolism: 25, 31
- Glycosphingolipid metabolism: 25, 60
- Pantothenate and CoA metabolism: 25, 13
- Protein assembly: 24, 13
- Fructose and mannose metabolism: 23, 27
- Metabolism of other amino acids: 23, 27
- Beta oxidation of poly-unsaturated fatty acids (mitochondrial): 22, 8
- Beta oxidation of unsaturated fatty acids (n-9) (mitochondrial): 21, 12
- Aminoacyl-tRNA biosynthesis: 21, 21
- Acylglycerides metabolism: 20, 37
- Phosphatidylinositol phosphate metabolism: 20, 21
- Fatty acid elongation (even-chain): 20, 15
- Beta oxidation of phytanic acid (peroxisomal): 20, 14
- Histidine metabolism: 20, 43
- Serotonin and melatonin biosynthesis: 20, 41
- Galactose metabolism: 19, 22
- O-glycan metabolism: 19, 31
- Terpenoid backbone biosynthesis: 18, 15
- Beta oxidation of di-unsaturated fatty acids (n-6) (peroxisomal): 18, 10
- Beta oxidation of di-unsaturated fatty acids (n-6) (mitochondrial): 18, 13
- Artificial reactions: 17, 0
- Tryptophan metabolism: 17, 21
- Beta oxidation of unsaturated fatty acids (n-7) (mitochondrial): 17, 12
- Glutathione metabolism: 17, 32
- Beta-alanine metabolism: 16, 18
- Ether lipid metabolism: 16, 42
- Cholesterol biosynthesis 3 (Kandustch-Russell pathway): 16, 9
- Pentose and glucuronate interconversions: 16, 10
- Ascorbate and aldarate metabolism: 15, 10
- Sulfur metabolism: 14, 25
- Beta oxidation of branched-chain fatty acids (mitochondrial): 13, 9
- Biotin metabolism: 12, 2
- Butanoate metabolism: 12, 16
- Fatty acid elongation (odd-chain): 12, 15
- Fatty acid desaturation (even-chain): 12, 5
- Dietary fiber binding: 12, 0
- Glycosphingolipid biosynthesis-globo series: 11, 14
- Glucocorticoid biosynthesis: 11, 8
- Vitamin B6 metabolism: 11, 7
- Ubiquinone synthesis: 10, 3
- Vitamin A metabolism: 10, 7
- ROS detoxification: 10, 4
- Oxidative phosphorylation: 10, 101
- C5-branched dibasic acid metabolism: 9, 6
- Carnitine shuttle (peroxisomal): 8, 6
- Beta oxidation of unsaturated fatty acids (n-7) (peroxisomal): 8, 9
- Protein modification: 8, 8
- Thiamine metabolism: 7, 6
- Riboflavin metabolism: 7, 9
- Phenylalanine metabolism: 6, 3
- Lipoic acid metabolism: 5, 11
- Cholesterol biosynthesis 2: 4, 3
- Ubiquinone and other terpenoid-quinone biosynthesis: 4, 1
- Heme degradation: 3, 3
- Vitamin B12 metabolism: 3, 2
- Alkaloids biosynthesis: 2, 0
- Vitamin C metabolism: 2, 3
- Fatty acid desaturation (odd-chain): 2, 2
- Vitamin B2 metabolism: 2, 2
- Hippurate metabolism: 2, 0
- octane oxidation: 2, 3
- Toluene degradation: 2, 1
- Insect hormone biosynthesis: 2, 1
- Urea cycle: 1, 0
- Beta oxidation of odd-chain fatty acids (peroxisomal): 1, 0
- Glyoxylate and dicarboxylate metabolism: 1, 2
- Triacylglycerol synthesis: 1, 0
- Fatty acid degradation: 1, 1

Biomass reaction alanine to biomass conversion: alanine [cytosol] + arginine [cytosol] + asparagine [cytosol] + aspartate [cytosol] + cholesterol [cytosol] + cholesterol-ester pool [endoplasmic reticulum] + CL pool [cytosol] + cofactors and vitamins [cytosol] + cysteine [cytosol] + DNA [nucleus] + DNA-5-methylcytosine [nucleus] + glutamate [cytosol] + glutamine [cytosol] + glycine [cytosol] + histidine [cytosol] + isoleucine [cytosol] + leucine [cytosol] + lipid droplet [cytosol] + lysine [cytosol] + methionine [cytosol] + phenylalanine [cytosol] + phosphatidate-LD-TAG pool [cytosol] + PI pool [cytosol] + proline [cytosol] + RNA [cytosol] + serine [cytosol] + SM pool [cytosol] + threonine [cytosol] + tryptophan [cytosol] + tyrosine [cytosol] + valine [cytosol] + glycogen [cytosol] => biomass [cytosol]

Biomass reaction Generic Human Biomass Reaction: 0.505626 alanine [cytosol] + 0.35926 arginine [cytosol] + 0.279425 asparagine [cytosol] + 0.352607 aspartate [cytosol] + 20.7045 ATP [cytosol] + 0.020401 cholesterol [cytosol] + 0.011658 CL pool [cytosol] + 0.039036 CTP [cytosol] + 0.046571 cysteine [cytosol] + 0.013183 dATP [nucleus] + 0.009442 dCTP [nucleus] + 0.009898 dGTP [nucleus] + 0.013091 dTTP [nucleus] + 0.275194 glucose-6-phosphate [cytosol] + 0.385872 glutamate [cytosol] + 0.325996 glutamine [cytosol] + 0.538891 glycine [cytosol] + 0.036117 GTP [cytosol] + 20.6508 H2O [cytosol] + 0.126406 histidine [cytosol] + 0.286078 isoleucine [cytosol] + 0.545544 leucine [cytosol] + 0.592114 lysine [cytosol] + 0.153018 methionine [cytosol] + 0.154463 PC-LD pool [cytosol] + 0.055374 PE-LD pool [cytosol] + 0.002914 PG-CL pool [cytosol] + 0.259466 phenylalanine [cytosol] + 0.023315 PI pool [cytosol] + 0.412484 proline [cytosol] + 0.005829 PS-LD pool [cytosol] + 0.392525 serine [cytosol] + 0.017486 SM pool [cytosol] + 0.31269 threonine [cytosol] + 0.013306 tryptophan [cytosol] + 0.159671 tyrosine [cytosol] + 0.053446 UTP [cytosol] + 0.352607 valine [cytosol] => 20.6508 ADP [cytosol] + 20.6508 H+ [cytosol] + 20.6508 Pi [cytosol] + biomass [cytosol]